. (ModelSEED/MicrobiomeNotebooks): Phenylalanine metabolism
Organism: Veillonella dispar ATCC 17748
3 reactions and 6 genes.
The model file names no subsystems; reactions are grouped by the subsystem or pathway that their identifiers have in BiGG, VMH, KEGG or MetaCyc, so a group may be only a fragment of its pathway.

reaction | equation | compartment | EC | gene rule | PMID
rxn01843_c0: 2-phenylacetamide amidohydrolase | H2O + H+ + 2-Phenylacetamide <=> NH3 + PACT | cytosol | 3.5.1.4 | NBPJEL_01840 | -
rxn00171_c0: acetaldehyde:NAD+ oxidoreductase (CoA-acetylating) | NAD + CoA + Acetaldehyde <=> NADH + Acetyl-CoA + H+ | cytosol | 1.2.1.10 | NBPJEL_08755 or NBPJEL_08975 | -
rxn00493_c0: L-Phenylalanine:2-oxoglutarate aminotransferase | 2-Oxoglutarate + L-Phenylalanine <=> L-Glutamate + Phenylpyruvate | cytosol | 2.6.1.1, 2.6.1.5, 2.6.1.57 | NBPJEL_03890 or NBPJEL_09330 or NBPJEL_03890 or NBPJEL_00635 | -

Genes: NBPJEL_01840, NBPJEL_08755, NBPJEL_08975, NBPJEL_03890, NBPJEL_09330, NBPJEL_00635